Alanine and aspartate metabolism in Vibrio fluvialis I21563
Subsystem of AGORA2 Vibrio fluvialis I21563, a genome-scale metabolic model of Vibrio fluvialis I21563, version 2.01. It holds 11 reactions and 22 genes.

1. Alanine glyoxylate aminotransferase (irreversible), EC 2.6.1.44
   L-alanine + glyoxylate => Glycine + Pyruvate  (cytosol)
   Genes: (g.210315.CDS.1317 or g.210315.CDS.3796) and (g.210315.CDS.1317 or g.210315.CDS.3796)
   MetaNetX MNXR574

2. Alanine dehydrogenase (EC 1.4.1.1)
   L-alanine + H2O + NAD+ <=> H+ + NADH + Ammonium + Pyruvate  (cytosol)
   Genes: g.210315.CDS.1657
   MetaNetX MNXR81648

3. Alanine Racemase, EC 5.1.1.1
   L-alanine <=> D-alanine  (cytosol)
   Genes: ((g.210315.CDS.4039 or g.210315.CDS.3045)) or ((g.210315.CDS.2549)) or ((g.210315.CDS.2788))
   Rhea 20252; KEGG R00401; MetaNetX MNXR95693

4. D-alanine--D-alanine ligase (EC 6.3.2.4)
   2 D-alanine + ATP => ADP + D-Alanyl-D-alanine + H+ + phosphate  (cytosol)
   MetaNetX MNXR614

5. N-Acetyl-L-Aspartate Amidohydrolase, EC 3.5.1.15
   N-acetyl-L-aspartate(2-) + H2O => Acetate + L-aspartate  (cytosol)
   Genes: g.210315.CDS.3448
   MetaNetX MNXR101806

6. Argininosuccinate Synthase, EC 6.3.4.5
   L-aspartate + ATP + L-citrulline => AMP + N(omega)-(L-Arginino)succinate + H+ + Diphosphate  (cytosol)
   Genes: g.210315.CDS.879
   Rhea 10935; KEGG R01954; MetaNetX MNXR95949

7. Argininosuccinate Lyase, EC 4.3.2.1
   N(omega)-(L-Arginino)succinate <=> L-arginine + Fumarate  (cytosol)
   Genes: g.210315.CDS.907
   Rhea 24023; KEGG R01086; MetaNetX MNXR95948

8. Asparagine Synthase (Glutamine-Hydrolysing), EC 6.3.5.4
   L-aspartate + ATP + L-glutamine + H2O => AMP + L-asparagine + L-glutamate + H+ + Diphosphate  (cytosol)
   Genes: g.210315.CDS.2375
   Rhea 12231; KEGG R00578; MetaNetX MNXR96059

9. L-Asparagine Amidohydrolase / Cyanoamino Acid Metabolism / Nitrogen Metabolism Ec:3.5.1.1 Ec:3.5.1.38
   L-asparagine + H2O => L-aspartate + Ammonium  (cytosol)
   Genes: g.210315.CDS.1762
   MetaNetX MNXR81754

10. L-aspartase, EC 4.3.1.1
   L-aspartate => Fumarate + Ammonium  (cytosol)
   Genes: g.210315.CDS.865
   Rhea 16604; KEGG R00490; MetaNetX MNXR96099

11. Aspartate Transaminase, EC 2.6.1.1
   2-Oxoglutarate + L-aspartate <=> L-glutamate + Oxaloacetate  (cytosol)
   Genes: g.210315.CDS.3860 or g.210315.CDS.547 or g.210315.CDS.2299 or g.210315.CDS.2690 or g.210315.CDS.751 or g.210315.CDS.3474 or g.210315.CDS.1995 or g.210315.CDS.567 or g.210315.CDS.2976
   Rhea 21827; KEGG R00355; MetaNetX MNXR96079

Genes: g.210315.CDS.1317, g.210315.CDS.3796, g.210315.CDS.1657, g.210315.CDS.4039, g.210315.CDS.3045, g.210315.CDS.2549, g.210315.CDS.2788, g.210315.CDS.907, g.210315.CDS.879, g.210315.CDS.2375, g.210315.CDS.865, g.210315.CDS.3860, g.210315.CDS.547, g.210315.CDS.2299, g.210315.CDS.2690, g.210315.CDS.751, g.210315.CDS.3474, g.210315.CDS.1995, g.210315.CDS.567, g.210315.CDS.2976, g.210315.CDS.3448, g.210315.CDS.1762